One subsystem of Model Exported from COBRA Toolbox (emilpaulitz/PCM), a genome-scale metabolic model of an organism or community that the file does not name: 5 reactions and 36 genes.

reaction | equation | compartment | EC | gene rule | PMID
ATP:beta-D-ribosylnicotinate 5-phosphotransferase | Adenosine 5-triphosphate + Nicotinate D-ribonucleoside => Adenosine 5-diphosphate + H+, proton + Nicotinic acid ribonucleotide | chloroplast | 2.7.1.173 | lcl_JACBKZ010000008.1_prot_KAF5944820.1_1513 | -
nicotinamide amidohydrolase | H2O, water + H+, proton + Nicotinamide => Ammonia + Nicotinate | chloroplast | 3.5.1.19 | GRMZM2G022192_T01.CDS or GRMZM5G819320_T01.CDS or GRMZM2G022192_T03.CDS or GRMZM5G819320_T02.CDS or GRMZM2G022192_T02.CDS or GRMZM2G443495_T02.CDS or GRMZM2G053466_T07.CDS or GRMZM2G169087_T01.CDS or GRMZM2G117614_T01.CDS or GRMZM2G053466_T08.CDS or GRMZM2G117614_T04.CDS or GRMZM2G111309_T01.CDS or GRMZM2G053466_T04.CDS or GRMZM2G443495_T04.CDS or GRMZM2G443495_T05.CDS or GRMZM2G159542_T02.CDS or GRMZM2G117614_T03.CDS or GRMZM2G443495_T01.CDS or GRMZM2G053466_T03.CDS or GRMZM2G159542_T01.CDS or GRMZM2G053466_T01.CDS or GRMZM2G053466_T02.CDS or GRMZM2G103825_T01.CDS or GRMZM2G023023_T01.CDS or GRMZM2G053466_T06.CDS or GRMZM2G443495_T03.CDS or GRMZM2G117614_T02.CDS or GRMZM2G053466_T05.CDS | -
5-phospho-alpha-D-ribose 1-diphosphate:nicotinate ligase (ADP, diphosphate-forming) | H2O, water + Adenosine 5-triphosphate + 5-Phosphoribosyl 1-pyrophosphate + Nicotinate => Adenosine 5-diphosphate + Orthophosphate + Diphosphate, Pyrophosphate + H+, proton + Nicotinic acid ribonucleotide | chloroplast | 6.3.4.21 | Potri.007G045400 or Potri.005G139800 | -
ATP:nicotinamide-nucleotide adenylyltransferase | Adenosine 5-triphosphate + H+, proton + Nicotinic acid ribonucleotide => Diphosphate, Pyrophosphate + Deamino-NAD+ | chloroplast | 2.7.7.1, 2.7.7.18 | Potri.005G032300 or Potri.013G021900 or Potri.T047200 | -
deamido-NAD+:L-glutamine amido-ligase (AMP-forming) | H2O, water + Adenosine 5-triphosphate + Glutamine + Deamino-NAD+ => NAD+ + Diphosphate, Pyrophosphate + Adenosine 5-monophosphate + Glutamate + H+, proton | chloroplast | 6.3.5.1 | Potri.003G143700 or Potri.001G087400 | -

Genes: lcl_JACBKZ010000008.1_prot_KAF5944820.1_1513, GRMZM2G022192_T01.CDS, GRMZM5G819320_T01.CDS, GRMZM2G022192_T03.CDS, GRMZM5G819320_T02.CDS, GRMZM2G022192_T02.CDS, GRMZM2G443495_T02.CDS, GRMZM2G053466_T07.CDS, GRMZM2G169087_T01.CDS, GRMZM2G117614_T01.CDS, GRMZM2G053466_T08.CDS, GRMZM2G117614_T04.CDS, GRMZM2G111309_T01.CDS, GRMZM2G053466_T04.CDS, GRMZM2G443495_T04.CDS, GRMZM2G443495_T05.CDS, GRMZM2G159542_T02.CDS, GRMZM2G117614_T03.CDS, GRMZM2G443495_T01.CDS, GRMZM2G053466_T03.CDS, GRMZM2G159542_T01.CDS, GRMZM2G053466_T01.CDS, GRMZM2G053466_T02.CDS, GRMZM2G103825_T01.CDS, GRMZM2G023023_T01.CDS, GRMZM2G053466_T06.CDS, GRMZM2G443495_T03.CDS, GRMZM2G117614_T02.CDS, GRMZM2G053466_T05.CDS, Potri.003G143700, Potri.001G087400, Potri.007G045400, Potri.005G139800, Potri.005G032300, Potri.013G021900, Potri.T047200

Subsystem: MetaCyc:NAD salvage (plants)